One subsystem of AGORA2 Escherichia coli 99 0839, a genome-scale metabolic model of Escherichia coli 99 0839, version 2.01: 15 reactions and 20 genes.

1. 3,4-Dihydroxy-2-butanone-4-phosphate synthase, EC 4.1.99.12
   D-ribulose 5-phosphate(2-) => 3,4-dihydroxy-2-butanone 4-phosphate + Formate + H+  (cytosol)
   Genes: 1005432.3.3725_6.peg
   MetaNetX MNXR26412

2. riboflavin synthase, EC 2.5.1.9
   4-(1-D-Ribitylamino)-5-aminouracil + 3,4-dihydroxy-2-butanone 4-phosphate => 6,7-Dimethyl-8-(1-D-ribityl)lumazine + 2 H2O + phosphate  (cytosol)
   Genes: 1005432.3.594_8.peg
   MetaNetX MNXR82301

3. riboflavin synthase, EC 2.5.1.9
   2 6,7-Dimethyl-8-(1-D-ribityl)lumazine => 4-(1-D-Ribitylamino)-5-aminouracil + Riboflavin  (cytosol)
   Genes: 1005432.3.2167_10.peg
   MetaNetX MNXR84099

4. Riboflavin Kinase, EC 2.7.1.26
   ATP + Riboflavin => ADP + FMN + H+  (cytosol)
   Genes: 1005432.3.127_19_17.peg
   KEGG R00549; MetaNetX MNXR103429

5. Acid Phosphatase (FMN), EC 3.1.3.2
   FMN + H2O => phosphate + Riboflavin  (cytosol)
   Genes: WP_000114286.1 or WP_000985542.1
   MetaNetX MNXR68280

6. FMN Adenylyltransferase, EC 2.7.7.2
   ATP + FMN + H+ => FAD + Diphosphate  (cytosol)
   Genes: 1005432.3.127_19_17.peg
   Rhea 17240; KEGG R00161; MetaNetX MNXR95501

7. FMN reductase, EC 1.5.1.29
   FMN + H+ + NADH => Reduced FMN + NAD+  (cytosol)
   Genes: BC42_RS18170 or WP_001028088.1
   MetaNetX MNXR69003

8. diaminohydroxyphosphoribosylaminopryrimidine deaminase (25drapp), EC 3.5.4.26
   2,5-Diamino-6-(ribosylamino)-4-(3H)-pyrimidinone 5-phosphate + H2O + H+ => 5-Amino-6-(5-phosphoribosylamino)uracil + Ammonium  (cytosol)
   Genes: 1005432.3.593_2_5.peg

9. 5-amino-6-(5-phosphoribosylamino)uracil reductase, EC 1.1.1.193
   5-Amino-6-(5-phosphoribosylamino)uracil + H+ + NADPH => 5-Amino-6-(5-phosphoribitylamino)uracil + NADP+  (cytosol)
   Genes: 1005432.3.593_2_5.peg
   MetaNetX MNXR745

10. pyrimidine phosphatase, EC 3.1.3.-
   5-Amino-6-(5-phosphoribitylamino)uracil + H2O => 4-(1-D-Ribitylamino)-5-aminouracil + phosphate  (cytosol)
   Genes: WP_001302045.1
   MetaNetX MNXR4352

11. Ferroxidase, EC 1.16.3.1
   4 Fe2+ + 4 H+ + O2 => 4 Fe3+ + 2 H2O  (cytosol)
   Genes: BC42_RS18840
   MetaNetX MNXR2250

12. GTP cyclohydrolase II, EC 3.5.4.25
   GTP + 3 H2O => 2,5-Diamino-6-hydroxy-4-(5-phosphoribosylamino)-pyrimidine + Formate + 2 H+ + Diphosphate  (cytosol)
   Genes: 1005432.3.1813.peg
   MetaNetX MNXR2835

13. diaminohydroxyphosphoribosylaminopyrimidine deaminase, EC 3.5.4.26
   2,5-Diamino-6-hydroxy-4-(5-phosphoribosylamino)-pyrimidine + H2O + H+ => 5-Amino-6-(5-phosphoribosylamino)uracil + Ammonium  (cytosol)
   Genes: (BC42_RS20770 and BC42_RS20770) or (BC42_RS07360 or WP_001301678.1)
   MetaNetX MNXR82287

14. GTP diphosphokinase, EC 2.7.6.5
   ATP + GTP => AMP + Guanosine 3-diphosphate 5-triphosphate + H+  (cytosol)
   Genes: BC42_RS07885 or BC42_RS03980 or WP_000226815.1
   MetaNetX MNXR69192

15. 5-Nucleotidase (dTMP), EC 3.1.3.35, 3.1.3.5, 3.1.3.89
   H2O + NMN => phosphate + N-Ribosylnicotinamide  (cytosol)
   Genes: BC42_RS20440 or BC42_RS0126425
   MetaNetX MNXR15016

Subsystem: Vitamin B2 metabolism